Methylglyoxal Metabolism in Escherichia coli str. K-12 substr. MG1655
Subsystem of iML1515_trimmed_acetate_fva99 (PhysiCelldFBA/dfba_sbml_models), a genome-scale metabolic model of Escherichia coli str. K-12 substr. MG1655. It holds 9 reactions and 10 genes.
The model file names no subsystems; reactions are grouped by the subsystem or pathway that their identifiers have in BiGG, VMH, KEGG or MetaCyc, so a group may be only a fragment of its pathway.

1. Methylglyoxal synthase (MGSA), EC 4.2.3.3
   Dihydroxyacetone phosphate -> Methylglyoxal + Phosphate  (cytosol)
   Genes: mgsA [b0963]

2. Lactoylglutathione lyase (LGTHL), EC 4.4.1.5
   Reduced glutathione + Methylglyoxal -> (R)-S-Lactoylglutathione  (cytosol)
   Genes: gloA [b1651]

3. Hydroxyacylglutathione hydrolase (GLYOX), EC 3.1.2.6
   H2O + (R)-S-Lactoylglutathione -> Reduced glutathione + H+ + D-Lactate  (cytosol)
   Genes: gloB [b0212]

4. Glyoxalase III (GLYOX3), EC 4.2.1.130
   H2O + Methylglyoxal -> H+ + D-Lactate  (cytosol)
   Genes: hchA [b1967]

5. Aldose reductase (methylglyoxal) (ALR2), EC 1.1.1.-
   H+ + Methylglyoxal + Nicotinamide adenine dinucleotide phosphate - reduced -> Acetol cytosol + Nicotinamide adenine dinucleotide phosphate  (cytosol)
   Genes: dkgA [b3012] or dkgB [b0207] or yeaE [b1781] or gpr [b3001]

6. L-Lactaldehyde:NADP+ 1-oxidoreductase (LALDO3), EC 1.1.1.283, 1.2.1.49
   H+ + Methylglyoxal + Nicotinamide adenine dinucleotide phosphate - reduced -> L-Lactaldehyde + Nicotinamide adenine dinucleotide phosphate  (cytosol)

7. D-Lactaldehyde:NAD+ 1-oxidoreductase (LALDO2x), EC 1.1.1.79, 1.1.1.78
   H+ + Methylglyoxal + Nicotinamide adenine dinucleotide - reduced -> D-Lactaldehyde + Nicotinamide adenine dinucleotide  (cytosol)
   Genes: gldA [b3945]

8. Aldose reductase (methylglyoxal) (nadh) (ALR2x)
   H+ + Methylglyoxal + Nicotinamide adenine dinucleotide - reduced -> Acetol cytosol + Nicotinamide adenine dinucleotide  (cytosol)
   Genes: ydjG [b1771]

9. Aminoacetone:oxygen oxidoreductase(deaminating)(flavin-containing) (AACTOOR), EC 1.4.3.4, 1.4.3.21, 1.4.3.6
   Aminoacetone + H2O + O2 -> Hydrogen peroxide + Methylglyoxal + Ammonium  (cytosol)

Genes: mgsA, gloA, hchA, gloB, dkgA, dkgB, yeaE, gpr, gldA, ydjG